Streptomycin biosynthesis in Gardnerella vaginalis
Subsystem of 2702.181 (emmamglass/Gardnerella_Pangenome), a genome-scale metabolic model of Gardnerella vaginalis. It holds 4 reactions and 4 genes.
The model file names no subsystems; reactions are grouped by the subsystem or pathway that their identifiers have in BiGG, VMH, KEGG or MetaCyc, so a group may be only a fragment of its pathway.
The model names genes by KEGG entries, such as gva:HMPREF0424_1276. These are probably homologs, not this organism's own genes.

- 6-O-phosphonato-alpha-D-glucopyranose → Inositol 3-phosphate in the cytosol. 1D-myo-inositol-3-phosphate lyase (isomerizing) (EC 5.5.1.4), encoded by gva:HMPREF0424_1276.
- H2O + Inositol 3-phosphate → Phosphate + L-Inositol in the cytosol. Myo-Inositol-1(Or 4)-Monophosphatase (EC 3.1.3.25), encoded by gva:HMPREF0424_0896.
- D-Glucose + ATP ⇌ ADP + H+ + D-glucose-6-phosphate in the cytosol. Hexokinase (EC 2.7.1.1, 2.7.1.2), encoded by gvh:HMPREF9231_0053.
- dTDPglucose → dTDP-4-oxo-6-deoxy-D-glucose + H2O in the cytosol. Dtdp-Glucose 4,6-Dehydratase (EC 4.2.1.46), encoded by gva:HMPREF0424_1177.

Genes: gva:HMPREF0424_1276, gvh:HMPREF9231_0053, gva:HMPREF0424_0896, gva:HMPREF0424_1177